1249653.3 (emmamglass/Bacterial_Pathogens_GENRE_Database): Fatty acid biosynthesis
Organism: Ehrlichia chaffeensis str. Liberty
41 reactions and 7 genes.
The model file names no subsystems; reactions are grouped by the subsystem or pathway that their identifiers have in BiGG, VMH, KEGG or MetaCyc, so a group may be only a fragment of its pathway.
Gene identifiers with a prefix, such as lpak:GDS87_09945, appear to be sequence matches in KEGG and can belong to other species.

1. (3R)-3-Hydroxypalmitoyl-[acyl-carrier-protein]:NADP+ oxidoreductase, EC 1.1.1.100, 2.3.1.85, 2.3.1.86
   R-3-hydroxypalmitoyl-acyl-carrierprotein- + NADP + 2 H+ <=> 3-oxohexadecanoyl-acp + NADPH  (cytosol)
   Genes: lpak:GDS87_09945 or ech:ECH_0669

2. 3-oxoacyl-[acyl-carrier-protein] synthase, EC 2.3.1.179, 2.3.1.180, 2.3.1.41
   Myristoyl-ACP + Malonyl-acyl-carrierprotein- <=> CO2 + 3-oxohexadecanoyl-acp + ACP  (cytosol)
   Genes: echj:ECHJAX_0269

3. 3-oxo-hexanoyl-[acyl-carrier protein] synthase, EC 2.3.1.179, 2.3.1.180, 2.3.1.41
   Butyryl-ACP + Malonyl-acyl-carrierprotein- <=> CO2 + 3-Oxohexanoyl-[acp] + ACP  (cytosol)
   Genes: echj:ECHJAX_0269

4. 3-Hydroxyhexanoyl-[Acyl-Carrier Protein] Reductase, EC 1.1.1.100, 2.3.1.85, 2.3.1.86
   D-3-Hydroxyhexanoyl-[acp] + NADP <=> 3-Oxohexanoyl-[acp] + NADPH  (cytosol)
   Genes: lpak:GDS87_09945 or ech:ECH_0669

5. 3-oxo-decanoyl-[acyl-carrier protein] synthase, EC 2.3.1.179, 2.3.1.180, 2.3.1.41
   Octanoyl-ACP + Malonyl-acyl-carrierprotein- <=> CO2 + 3-oxodecanoyl-acp + ACP  (cytosol)
   Genes: echj:ECHJAX_0269

6. (3R)-3-Hydroxydecanoyl-[acyl-carrier-protein]:NADP+ oxidoreductase, EC 1.1.1.100, 2.3.1.85, 2.3.1.86
   (R)-3-Hydroxydecanoyl-[acyl-carrier protein] + NADP <=> 3-oxodecanoyl-acp + NADPH + H+  (cytosol)
   Genes: lpak:GDS87_09945 or ech:ECH_0669

7. Beta-Ketoacyl-Acp Synthetase, EC 2.3.1.179, 2.3.1.180, 2.3.1.41
   Dodecanoyl-ACP + Malonyl-acyl-carrierprotein- <=> CO2 + 3-oxotetradecanoyl-acp + ACP  (cytosol)
   Genes: echj:ECHJAX_0269

8. 3-Oxo-Meristoyl-[Acyl-Carrier Protein] Reductase, EC 1.1.1.100, 2.3.1.85, 2.3.1.86
   HMA + NADP <=> 3-oxotetradecanoyl-acp + NADPH  (cytosol)
   Genes: lpak:GDS87_09945 or ech:ECH_0669

9. 3-oxo-octanoyl-[acyl-carrier protein] synthase, EC 2.3.1.179, 2.3.1.180, 2.3.1.41
   Hexanoyl-ACP + H+ + Malonyl-acyl-carrierprotein- <=> CO2 + 3-oxooctanoyl-acp + ACP  (cytosol)
   Genes: echj:ECHJAX_0269

10. (3R)-3-Hydroxyoctanoyl-[acyl-carrier-protein]:NADP+ oxidoreductase, EC 1.1.1.100, 2.3.1.85, 2.3.1.86
   (R)-3-Hydroxyoctanoyl-[acyl-carrier protein] + NADP <=> 3-oxooctanoyl-acp + NADPH + H+  (cytosol)
   Genes: lpak:GDS87_09945 or ech:ECH_0669

11. Acetoacetyl-[Acyl-Carrier Protein] Synthase, EC 2.3.1.179, 2.3.1.180, 2.3.1.41
   Acetyl-ACP + Malonyl-acyl-carrierprotein- <=> CO2 + Acetoacetyl-ACP + ACP  (cytosol)
   Genes: echj:ECHJAX_0269

12. (3R)-3-Hydroxybutanoyl-[acyl-carrier protein]:NADP+ oxidoreductase, EC 1.1.1.100, 2.3.1.85, 2.3.1.86
   (R)-3-Hydroxybutanoyl-[acyl-carrier protein] + NADP <=> Acetoacetyl-ACP + NADPH  (cytosol)
   Genes: lpak:GDS87_09945 or ech:ECH_0669

13. 3-oxo-dodecanoyl-[acyl-carrier protein] synthase, EC 2.3.1.179, 2.3.1.180, 2.3.1.41
   Decanoyl-ACP + Malonyl-acyl-carrierprotein- <=> CO2 + 3-oxododecanoyl-acp + ACP  (cytosol)
   Genes: echj:ECHJAX_0269

14. 3-Oxo-Dodecanoyl-[Acyl-Carrier Protein] Reductase, EC 1.1.1.100, 2.3.1.85, 2.3.1.86
   D-3-Hydroxydodecanoyl-[acp] + NADP <=> 3-oxododecanoyl-acp + NADPH  (cytosol)
   Genes: lpak:GDS87_09945 or ech:ECH_0669

15. 3-Oxoacyl-[Acyl-Carrier-Protein] Synthase Homolog, EC 2.3.1.-, 2.3.1.179, 2.3.1.41
   hexadecanoyl-acp + H+ + Malonyl-acyl-carrierprotein- <=> CO2 + ACP + 3-Oxostearoyl-[acp]  (cytosol)
   Genes: echj:ECHJAX_0269

16. FabD, EC 2.3.1.39, 2.3.1.85, 2.3.1.86
   H+ + Malonyl-CoA + ACP <=> CoA + Malonyl-acyl-carrierprotein-  (cytosol)
   Genes: ech:ECH_0227

17. Oleoyl-[Acyl-Carrier-Protein] Hydrolase, EC 2.3.1.85, 3.1.2.14
   H2O + hexadecanoyl-acp <=> Palmitate + ACP  (cytosol)

18. 3-oxoacyl-[acyl-carrier-protein] reductase, EC 1.1.1.100
   3-Oxostearoyl-[acp] + NADPH + H+ <=> 3-Hydroxystearoyl-[acp] + NADP  (cytosol)
   Genes: lpak:GDS87_09945 or ech:ECH_0669

19. 3-Hydroxyacyl-Thioester Dehydratase, EC 4.2.1.-
   3-Hydroxystearoyl-[acp] <=> H2O + (2E)-Octadecenoyl-[acp]  (cytosol)
   Genes: ech:ECH_1073

20. Trans-Octadec-2-Enoyl-[Acyl-Carrier-Protein] Reductase, EC 1.3.1.-, 1.3.1.9
   Stearoyl-[acyl-carrier protein] + NAD <=> (2E)-Octadecenoyl-[acp] + NADH + H+  (cytosol)
   Genes: echa:ECHHL_0720 or ech:ECH_0974

21. C-acyltransferase(decarboxylating, oxoacyl- and enoyl-reducing), EC 1.3.1.9, 2.3.1.86
   NAD + Myristoyl-ACP <=> (2E)-Tetradecenoyl-[acp] + NADH + 2 H+  (cytosol)
   Genes: echa:ECHHL_0720 or ech:ECH_0974

22. C-acyltransferase(decarboxylating, oxoacyl- and enoyl-reducing and, EC 1.3.1.10, 2.3.1.85
   NADP + Myristoyl-ACP <=> NADPH + 2 H+ + (2E)-Tetradecenoyl-[acp]  (cytosol)
   Genes: echa:ECHHL_0720

23. Fatty-Acid Synthase, EC 2.3.1.85, 2.3.1.86, 4.2.1.59
   HMA <=> H2O + (2E)-Tetradecenoyl-[acp]  (cytosol)
   Genes: ech:ECH_1073

24. Fatty-Acid Synthase, EC 2.3.1.85, 2.3.1.86, 4.2.1.58
   (R)-3-Hydroxyoctanoyl-[acyl-carrier protein] <=> H2O + (2E)-Octenoyl-[acp]  (cytosol)
   Genes: ech:ECH_1073

25. Enoyl-[Acyl-Carrier-Protein] Reductase (Nadph) (N-C8:0), EC 1.3.1.10, 1.3.1.39, 2.3.1.85
   (2E)-Octenoyl-[acp] + NADPH + H+ <=> NADP + Octanoyl-ACP  (cytosol)
   Genes: echa:ECHHL_0720

26. Trans Oct-2-Enoyl-[Acp] Reductase, EC 1.3.1.9, 2.3.1.86
   NAD + Octanoyl-ACP <=> NADH + H+ + (2E)-Octenoyl-[acp]  (cytosol)
   Genes: echa:ECHHL_0720 or ech:ECH_0974

27. Fatty-Acid Synthase, EC 2.3.1.85, 2.3.1.86, 4.2.1.58
   D-3-Hydroxyhexanoyl-[acp] <=> H2O + (2E)-Hexenoyl-[acp]  (cytosol)
   Genes: ech:ECH_1073

28. Enoyl-[Acyl-Carrier-Protein] Reductase (Nadph) (N-C6:0), EC 1.3.1.10, 1.3.1.39, 2.3.1.85
   (2E)-Hexenoyl-[acp] + NADPH + H+ <=> NADP + Hexanoyl-ACP  (cytosol)
   Genes: echa:ECHHL_0720

29. Trans Hex-2-Enoyl-[Acp]-Reductase, EC 1.3.1.9, 2.3.1.86
   NAD + Hexanoyl-ACP <=> NADH + H+ + (2E)-Hexenoyl-[acp]  (cytosol)
   Genes: echa:ECHHL_0720 or ech:ECH_0974

30. Fatty-Acid Synthase, EC 2.3.1.85, 2.3.1.86, 4.2.1.58
   (R)-3-Hydroxydecanoyl-[acyl-carrier protein] <=> H2O + H+ + (2E)-Decenoyl-[acp]  (cytosol)
   Genes: ech:ECH_1073

31. 2enoyl-acp reductase (c10:0), EC 1.3.1.9, 2.3.1.86
   NAD + Decanoyl-ACP <=> (2E)-Decenoyl-[acp] + NADH + 2 H+  (cytosol)
   Genes: echa:ECHHL_0720 or ech:ECH_0974

32. Enoyl-[Acyl-Carrier-Protein] Reductase (Nadph) (N-C10:0), EC 1.3.1.10, 2.3.1.85
   NADPH + 2 H+ + (2E)-Decenoyl-[acp] <=> NADP + Decanoyl-ACP  (cytosol)
   Genes: echa:ECHHL_0720

33. Crotonoyl-[Acyl-Carrier-Protein] Hydratase, EC 4.2.1.58
   (R)-3-Hydroxybutanoyl-[acyl-carrier protein] <=> H2O + But-2-enoyl-[acyl-carrier protein]  (cytosol)
   Genes: ech:ECH_1073

34. 2enoyl-acp reductase (c4:0), EC 1.3.1.9, 2.3.1.86
   NAD + Butyryl-ACP <=> But-2-enoyl-[acyl-carrier protein] + NADH + 2 H+  (cytosol)
   Genes: echa:ECHHL_0720 or ech:ECH_0974

35. Enoyl-[Acyl-Carrier-Protein] Reductase (Nadph) (N-C4:0), EC 1.3.1.10
   NADPH + 2 H+ + But-2-enoyl-[acyl-carrier protein] <=> NADP + Butyryl-ACP  (cytosol)
   Genes: echa:ECHHL_0720

36. Fatty-Acid Synthase, EC 2.3.1.85, 2.3.1.86, 4.2.1.58
   D-3-Hydroxydodecanoyl-[acp] <=> H2O + (2E)-Dodecenoyl-[acp]  (cytosol)
   Genes: ech:ECH_1073

37. Trans Dodec-2-Enoyl-[Acp] Reductase, EC 1.3.1.9, 2.3.1.86
   NAD + Dodecanoyl-ACP <=> (2E)-Dodecenoyl-[acp] + NADH + 2 H+  (cytosol)
   Genes: echa:ECHHL_0720 or ech:ECH_0974

38. Enoyl-[Acyl-Carrier-Protein] Reductase (Nadph) (N-C12:0), EC 1.3.1.10, 1.3.1.39, 2.3.1.85
   NADPH + 2 H+ + (2E)-Dodecenoyl-[acp] <=> NADP + Dodecanoyl-ACP  (cytosol)
   Genes: echa:ECHHL_0720

39. Fatty-Acid Synthase, EC 2.3.1.85, 2.3.1.86, 4.2.1.61
   2 H+ + R-3-hydroxypalmitoyl-acyl-carrierprotein- <=> H2O + (2E)-Hexadecenoyl-[acp]  (cytosol)
   Genes: ech:ECH_1073

40. Hexadecanoyl-[Acyl-Carrier Protein:Malonyl-Coa, EC 1.3.1.10, 2.3.1.85
   (2E)-Hexadecenoyl-[acp] + NADPH + H+ <=> NADP + hexadecanoyl-acp  (cytosol)
   Genes: echa:ECHHL_0720

41. 2enoyl-acp reductase (c16:0), EC 1.3.1.9, 2.3.1.86
   NAD + hexadecanoyl-acp <=> NADH + H+ + (2E)-Hexadecenoyl-[acp]  (cytosol)
   Genes: echa:ECHHL_0720 or ech:ECH_0974